Cholesterol biosynthesis 2 in Homo sapiens
Subsystem of blankName (saracardoso/Metabolic_Models), a genome-scale metabolic model of Homo sapiens. It holds 4 reactions and 3 genes.

reaction | equation | compartment | EC | gene rule | PMID
MAR01533 | 5alpha-cholesta-7,24-dien-3beta-ol + H+ + NADPH → lathosterol + NADP+ | cytosol | 1.3.1.72 | DHCR24 | 7946524
MAR01557 | H+ + lathosterol + NADH + O2 → 2 H2O + NAD+ + provitamin D3 | cytosol | 1.14.21.6 | SC5D | 11731337, 7946524
MAR01565 | H+ + NADPH + provitamin D3 → cholesterol + NADP+ | cytosol | 1.3.1.21 | DHCR7 | 15670717, 7946524, 9465114 Closed in the default model.
MAR01558 | H+ + lathosterol + NADPH + O2 → 2 H2O + NADP+ + provitamin D3 | cytosol | 1.14.21.6 | SC5D | 11731337, 7946524